A KEGG organism pathway
Organism: Escherichia coli KO11FL (Prokaryotes > Bacteria > Enterobacteria > Escherichia) (part 8 of 10)
The steps and any description are KEGG's general ones. This genome's genes are matched to them by orthology.

[Further reactions]
  beta-D-Glucose <=> beta-D-Glucose 6-phosphate. ATP + beta-D-Glucose <=> ADP + beta-D-Glucose 6-phosphate (R01600, EC 2.7.1.2). Catalysed by glucokinase: glk.
  alpha-D-Glucose 6-phosphate <=> alpha-D-Glucose. Protein N(pi)-phospho-L-histidine + D-Glucose <=> Protein histidine + alpha-D-Glucose 6-phosphate (R02738, EC 2.7.1.199). Catalysed by sugar PTS system EIIA component: crr (KO11_10725); glucose PTS system EIICB or EIICBA component: ptsG (KO11_17215); maltose/glucose PTS system EIICB component: malX (KO11_14645).
  CTP <=> CMP. CTP + H2O <=> CMP + Diphosphate (R00515, EC 3.6.1.65, 3.6.1.9, 3.6.1.-). Catalysed by nucleoside triphosphate diphosphatase: mazG; nucleoside triphosphate pyrophosphatase: yhdE (KO11_06465); (d)CTP diphosphatase: nudG (KO11_13935).
  CMP <=> Cytosine. CMP + H2O <=> Cytosine + D-Ribose 5-phosphate (R00510, EC 3.2.2.10). Catalysed by pyrimidine/purine-5'-nucleotide nucleosidase: KO11_08980.
  CMP <=> Cytidine. CMP + H2O <=> Cytidine + Orthophosphate (R00511, EC 3.1.3.5, 3.1.3.-). Catalysed by 5'-nucleotidase: KO11_23005; 5'-nucleotidase: nagD; 5'/3'-nucleotidase: surE; pyrimidine 5'-nucleotidase: yjjG (KO11_23500); 5'-nucleotidase / UDP-sugar diphosphatase: ushA.
  Cytidine <=> Uridine. Cytidine + H2O <=> Uridine + Ammonia (R01878, EC 3.5.4.5). Catalysed by cytidine deaminase: cdd (KO11_11915).
  Uridine <=> Uracil. Uridine + H2O <=> Uracil + D-Ribose (R01080, EC 3.2.2.8). Catalysed by pyrimidine-specific ribonucleoside hydrolase: rihA (KO11_20415); ribosylpyrimidine nucleosidase: rihB (KO11_11820); non-specific riboncleoside hydrolase: rihC (KO11_00150).
  Uracil <=> Cytosine. Cytosine + H2O <=> Uracil + Ammonia (R00974, EC 3.5.4.1). Catalysed by cytosine/creatinine deaminase: codA (KO11_21895).
  Uracil <=> Pseudouridine 5'-phosphate. Uracil + D-Ribose 5-phosphate <=> Pseudouridine 5'-phosphate + H2O (R01055, EC 4.2.1.70). Catalysed by pseudouridylate synthase: KO11_11805.
  Cytidine <=> Cytosine. Cytidine + H2O <=> Cytosine + D-Ribose (R02137, EC 3.2.2.8). Catalysed by pyrimidine-specific ribonucleoside hydrolase: rihA; ribosylpyrimidine nucleosidase: rihB; non-specific riboncleoside hydrolase: rihC.
  Cytidine <=> Cytosine. Cytidine + Orthophosphate <=> Cytosine + alpha-D-Ribose 1-phosphate (R02296, EC 2.4.2.2). Catalysed by purine/pyrimidine-nucleoside phosphorylase: KO11_21645.
  CMP <=> Cytidine. ATP + Cytidine <=> ADP + CMP (R00513, EC 2.7.1.48). Catalysed by uridine kinase: udk (KO11_12470).
  CMP <=> Cytidine. UTP + Cytidine <=> UDP + CMP (R00516). Catalysed by uridine kinase: udk.
  CMP <=> Cytidine. GTP + Cytidine <=> GDP + CMP (R00517, EC 2.7.1.48). Catalysed by uridine kinase: udk.
  CMP <=> Cytidine. dATP + Cytidine <=> dADP + CMP (R01548). Catalysed by uridine kinase: udk.
  CMP <=> Cytidine. dGTP + Cytidine <=> dGDP + CMP (R02091). Catalysed by uridine kinase: udk.
  CMP <=> Cytidine. dCTP + Cytidine <=> dCDP + CMP (R02371). Catalysed by uridine kinase: udk.
  CMP <=> Cytidine. dUTP + Cytidine <=> dUDP + CMP (R02372). Catalysed by uridine kinase: udk.
  CDP <=> CMP. ATP + CMP <=> ADP + CDP (R00512, EC 2.7.4.25). Catalysed by CMP/dCMP kinase: cmk (KO11_18180).
  dCTP <=> dCMP. dCTP + H2O <=> dCMP + Diphosphate (R01668, EC 3.6.1.65). Catalysed by (d)CTP diphosphatase: nudG.
  dCTP <=> dUTP. dCTP + H2O <=> dUTP + Ammonia (R02325, EC 3.5.4.13). Catalysed by dCTP deaminase: dcd (KO11_12475).
  dUDP <=> dUMP. ATP + dUMP <=> ADP + dUDP (R02098, EC 2.7.4.9). Catalysed by dTMP kinase: tmk.
  dUTP <=> UTP. UTP + Formate <=> dUTP + CO2 + H2O (R11635, EC 1.1.98.6). Catalysed by ribonucleoside-triphosphate reductase (formate): nrdD.
  CTP <=> dCTP. CTP + Formate <=> dCTP + CO2 + H2O (R11636, EC 1.1.98.6). Catalysed by ribonucleoside-triphosphate reductase (formate): nrdD.
  Cadaverine <=> 5-Aminopentanal. Cadaverine + H2O + Oxygen <=> 5-Aminopentanal + Ammonia + Hydrogen peroxide (R06740, EC 1.4.3.21). Catalysed by primary-amine oxidase: tynA (KO11_15190).
  L-Serine <=> D-Serine (R00589, EC 5.1.1.10). Catalysed by amino-acid racemase: ygeA.
  D-Serine <=> Pyruvate. D-Serine <=> Pyruvate + Ammonia (R00221, EC 4.3.1.18). Catalysed by D-serine dehydratase: dsdA (KO11_10930).
  L-Serine <=> Dehydroalanine. L-Serine <=> Dehydroalanine + H2O (R00590, EC 4.3.1.17). Catalysed by L-serine dehydratase: tdcG, sdaB, sdaA.
  L-Serine <=> 5,10-Methylenetetrahydromethanopterin. L-Serine + 5,6,7,8-Tetrahydromethanopterin <=> 5,10-Methylenetetrahydromethanopterin + Glycine + H2O (R09099, EC 2.1.2.1). Catalysed by glycine hydroxymethyltransferase: glyA.
  D-Glycerate <=> 2-Hydroxy-3-oxopropanoate. D-Glycerate + NAD+ <=> 2-Hydroxy-3-oxopropanoate + NADH + H+ (R01745, EC 1.1.1.60). Catalysed by 2-hydroxy-3-oxopropionate reductase: garR (KO11_07050), glxR (KO11_21040).
  D-Glycerate <=> 2-Hydroxy-3-oxopropanoate. D-Glycerate + NADP+ <=> 2-Hydroxy-3-oxopropanoate + NADPH + H+ (R01747, EC 1.1.1.60). Catalysed by 2-hydroxy-3-oxopropionate reductase: garR, glxR.
  Chitobiose <=> N-Acetyl-D-glucosamine. Chitobiose + H2O <=> 2 N-Acetyl-D-glucosamine (R00022, EC 3.2.1.52). Catalysed by beta-N-acetylhexosaminidase: nagZ (KO11_17185).
  Uroporphyrinogen I <=> Coproporphyrinogen I. Uroporphyrinogen I <=> Coproporphyrinogen I + 4 CO2 (R04972, EC 4.1.1.37). Catalysed by uroporphyrinogen decarboxylase: hemE.
  Heme <=> Heme O. Heme + H2O + trans,trans-Farnesyl diphosphate <=> Heme O + Diphosphate (R07411, EC 2.5.1.141). Catalysed by heme o synthase: cyoE (KO11_21445).
  Hydroxyproline <=> L-1-Pyrroline-3-hydroxy-5-carboxylate. Hydroxyproline + NAD+ <=> L-1-Pyrroline-3-hydroxy-5-carboxylate + NADH + H+ (R03291, EC 1.5.1.2). Catalysed by pyrroline-5-carboxylate reductase: proC.
  Hydroxyproline <=> L-1-Pyrroline-3-hydroxy-5-carboxylate. Hydroxyproline + NADP+ <=> L-1-Pyrroline-3-hydroxy-5-carboxylate + NADPH + H+ (R03293, EC 1.5.1.2). Catalysed by pyrroline-5-carboxylate reductase: proC.
  alpha-D-Ribose 1-phosphate <=> D-Ribose 5-phosphate (R01057, EC 5.4.2.2, 5.4.2.7). Catalysed by phosphoglucomutase: pgm; phosphopentomutase: yhfW (KO11_05900), deoB (KO11_23555).
  UMP <=> UTP. UTP + H2O <=> UMP + Diphosphate (R00662, EC 3.6.1.9, 3.6.1.-). Catalysed by nucleoside triphosphate diphosphatase: mazG; nucleoside triphosphate pyrophosphatase: yhdE; UTP pyrophosphatase: KO11_07280.
  UMP <=> Uridine. UMP + H2O <=> Uridine + Orthophosphate (R00963, EC 3.1.3.5, 3.1.3.-). Catalysed by 5'-nucleotidase: KO11_23005; 5'-nucleotidase: nagD; 5'/3'-nucleotidase: surE; pyrimidine 5'-nucleotidase: yjjG; 5'-nucleotidase / UDP-sugar diphosphatase: ushA.
  UMP <=> Uracil. UMP + Diphosphate <=> Uracil + 5-Phospho-alpha-D-ribose 1-diphosphate (R00966, EC 2.4.2.9). Catalysed by uracil phosphoribosyltransferase: upp (KO11_10345).
  UMP <=> Uridine. UTP + Uridine <=> UDP + UMP (R00967). Catalysed by uridine kinase: udk.
  UMP <=> Uridine. GTP + Uridine <=> GDP + UMP (R00968, EC 2.7.1.48). Catalysed by uridine kinase: udk.
  UMP <=> Uridine. ITP + Uridine <=> IDP + UMP (R00970). Catalysed by uridine kinase: udk.
  UMP <=> Uridine. dGTP + Uridine <=> dGDP + UMP (R01880). Catalysed by uridine kinase: udk.
  UMP <=> Uridine. dTTP + Uridine <=> dTDP + UMP (R02097). Catalysed by uridine kinase: udk.
  UMP <=> Uridine. dCTP + Uridine <=> dCDP + UMP (R02327). Catalysed by uridine kinase: udk.
  UMP <=> Uridine. dUTP + Uridine <=> dUDP + UMP (R02332). Catalysed by uridine kinase: udk.
  UMP <=> Uracil. UMP + H2O <=> Uracil + D-Ribose 5-phosphate (R12955, EC 3.2.2.10). Catalysed by pyrimidine/purine-5'-nucleotide nucleosidase: KO11_08980.
  Riboflavin <=> FMN. FMN + H2O <=> Riboflavin + Orthophosphate (R00548, EC 3.1.3.102, 3.1.3.2). Catalysed by 4-phytase / acid phosphatase: appA (KO11_17825); acid phosphatase (class B): aphA (KO11_02090); FMN hydrolase / 5-amino-6-(5-phospho-D-ribitylamino)uracil phosphatase: KO11_19550; FMN hydrolase / 5-amino-6-(5-phospho-D-ribitylamino)uracil phosphatase: yigB.
  Thiamin diphosphate <=> Thiamin monophosphate. Thiamin diphosphate + H2O <=> Thiamin monophosphate + Orthophosphate (R00615, EC 3.6.1.-). Catalysed by ribosome biogenesis GTPase / thiamine phosphate phosphatase: rsgA.
  Thiamin diphosphate <=> Thiamin triphosphate. Thiamin diphosphate + ADP <=> Thiamin triphosphate + AMP (R11319, EC 2.7.4.3). Catalysed by adenylate kinase: adk.
  Inositol 1-phosphate <=> myo-Inositol. Inositol 1-phosphate + H2O <=> myo-Inositol + Orthophosphate (R01185, EC 3.1.3.25). Catalysed by myo-inositol-1(or 4)-monophosphatase: suhB.
  Menaquinone <=> Menaquinol. Menaquinone + H+ + NADH <=> Menaquinol + NAD+ (R02964, EC 1.6.5.2). Catalysed by NAD(P)H dehydrogenase (quinone): wrbA (KO11_17700); NAD(P)H dehydrogenase (quinone): qorB (KO11_22700).
  2-Polyprenyl-6-methoxyphenol <=> 2-Polyprenyl-6-methoxy-1,4-benzoquinone. 2-Polyprenyl-6-methoxyphenol + Oxygen <=> 2-Polyprenyl-6-methoxy-1,4-benzoquinone + H2O (R08773, EC 1.14.13.-). Catalysed by 2-octaprenyl-6-methoxyphenol hydroxylase: ubiH.
  2-Polyprenyl-6-methoxy-1,4-benzoquinone <=> 2-Polyprenyl-3-methyl-6-methoxy-1,4-benzoquinone. 2-Polyprenyl-6-methoxy-1,4-benzoquinone + S-Adenosyl-L-methionine <=> 2-Polyprenyl-3-methyl-6-methoxy-1,4-benzoquinone + S-Adenosyl-L-homocysteine (R08774). Catalysed by demethylmenaquinone methyltransferase / 2-methoxy-6-polyprenyl-1,4-benzoquinol methylase: ubiE.
  2-Polyprenyl-3-methyl-6-methoxy-1,4-benzoquinone <=> 2-Polyprenyl-3-methyl-5-hydroxy-6-methoxy-1,4-benzoquinone. 2-Polyprenyl-3-methyl-6-methoxy-1,4-benzoquinone + Reduced acceptor + Oxygen <=> 2-Polyprenyl-3-methyl-5-hydroxy-6-methoxy-1,4-benzoquinone + Acceptor + H2O (R08775, EC 1.14.13.-). Catalysed by 3-demethoxyubiquinol 3-hydroxylase: ubiF.
  Links Ubiquinol and Ubiquinone. 2 Ubiquinol + Oxygen + 4 H+ <=> 2 Ubiquinone + 2 H2O + 4 H+ (R11325, EC 7.1.1.7). Catalysed by cytochrome bd ubiquinol oxidase subunit I: appC (KO11_17840), cydA (KO11_20085); cytochrome bd ubiquinol oxidase subunit II: appB (KO11_17835), cydB (KO11_20080).
  Links Ubiquinol and Ubiquinone. 2 Ubiquinol + Oxygen + 8 H+ <=> 2 Ubiquinone + 2 H2O + 8 H+ (R11335, EC 7.1.1.3). Catalysed by cytochrome o ubiquinol oxidase subunit II: cyoA (KO11_21425); cytochrome o ubiquinol oxidase subunit I: cyoB (KO11_21430).
  meso-2,6-Diaminoheptanedioate <=> UDP-N-acetylmuramoyl-L-alanyl-gamma-D-glutamyl-meso-2,6-diaminopimelate. ATP + UDP-N-acetylmuramoyl-L-alanyl-D-glutamate + meso-2,6-Diaminoheptanedioate <=> ADP + Orthophosphate + UDP-N-acetylmuramoyl-L-alanyl-gamma-D-glutamyl-meso-2,6-diaminopimelate (R02788, EC 6.3.2.13). Catalysed by UDP-N-acetylmuramoyl-L-alanyl-D-glutamate--2,6-diaminopimelate ligase: murE (KO11_00410).
  UDP-N-acetylmuramoyl-L-alanyl-gamma-D-glutamyl-meso-2,6-diaminopimelate <=> UDP-N-acetylmuramoyl-L-alanyl-D-glutamyl-6-carboxy-L-lysyl-D-alanyl-D-alanine. ATP + UDP-N-acetylmuramoyl-L-alanyl-gamma-D-glutamyl-meso-2,6-diaminopimelate + D-Alanyl-D-alanine <=> ADP + Orthophosphate + UDP-N-acetylmuramoyl-L-alanyl-D-glutamyl-6-carboxy-L-lysyl-D-alanyl-D-alanine (R04617, EC 6.3.2.10). Catalysed by UDP-N-acetylmuramoyl-tripeptide--D-alanyl-D-alanine ligase: murF (KO11_00415).
  UDP-N-acetylmuramoyl-L-alanyl-D-glutamyl-6-carboxy-L-lysyl-D-alanyl-D-alanine <=> Undecaprenyl-diphospho-N-acetylmuramoyl-L-alanyl-D-glutamyl-meso-2,6-diaminopimeloyl-D-alanyl-D-alanine. UDP-N-acetylmuramoyl-L-alanyl-D-glutamyl-6-carboxy-L-lysyl-D-alanyl-D-alanine + di-trans,poly-cis-Undecaprenyl phosphate <=> UMP + Undecaprenyl-diphospho-N-acetylmuramoyl-L-alanyl-D-glutamyl-meso-2,6-diaminopimeloyl-D-alanyl-D-alanine (R05630, EC 2.7.8.13). Catalysed by phospho-N-acetylmuramoyl-pentapeptide-transferase: mraY (KO11_00420).
  Undecaprenyl-diphospho-N-acetylmuramoyl-L-alanyl-D-glutamyl-meso-2,6-diaminopimeloyl-D-alanyl-D-alanine <=> Undecaprenyl-diphospho-N-acetylmuramoyl-(N-acetylglucosamine)-L-alanyl-D-glutamyl-meso-2,6-diaminopimeloyl-D-alanyl-D-alanine. Undecaprenyl-diphospho-N-acetylmuramoyl-L-alanyl-D-glutamyl-meso-2,6-diaminopimeloyl-D-alanyl-D-alanine + UDP-N-acetyl-alpha-D-glucosamine <=> Undecaprenyl-diphospho-N-acetylmuramoyl-(N-acetylglucosamine)-L-alanyl-D-glutamyl-meso-2,6-diaminopimeloyl-D-alanyl-D-alanine + UDP (R05032, EC 2.4.1.227). Catalysed by UDP-N-acetylglucosamine--N-acetylmuramyl-(pentapeptide) pyrophosphoryl-undecaprenol N-acetylglucosamine transferase: murG (KO11_00435).
  UDP-glucose <=> D-Glucose 1-phosphate. UDP-glucose + H2O <=> UMP + D-Glucose 1-phosphate (R00287, EC 3.6.1.9). Catalysed by nucleoside triphosphate diphosphatase: mazG.
  Sucrose <=> D-Glucose + D-Fructose. Sucrose + H2O <=> D-Fructose + D-Glucose (R00801, EC 3.2.1.20, 3.2.1.26). Catalysed by alpha-glucosidase: malZ (KO11_21590); beta-fructofuranosidase: cscA (KO11_10945).
  alpha,alpha-Trehalose <=> D-Glucose. alpha,alpha-Trehalose + H2O <=> 2 D-Glucose (R00010, EC 3.2.1.28). Catalysed by alpha,alpha-trehalase: treF (KO11_05170), treA (KO11_16840).
  UDP-glucose <=> alpha,alpha'-Trehalose 6-phosphate. UDP-glucose + alpha-D-Glucose 6-phosphate <=> UDP + alpha,alpha'-Trehalose 6-phosphate (R02737, EC 2.4.1.15). Catalysed by trehalose 6-phosphate synthase: otsA (KO11_13225).
  alpha,alpha'-Trehalose 6-phosphate <=> D-Glucose. H2O + alpha,alpha'-Trehalose 6-phosphate <=> D-Glucose + D-Glucose 6-phosphate (R00837, EC 3.2.1.93). Catalysed by trehalose-6-phosphate hydrolase: treC (KO11_22830).
  alpha,alpha'-Trehalose 6-phosphate <=> alpha,alpha-Trehalose. alpha,alpha'-Trehalose 6-phosphate + H2O <=> alpha,alpha-Trehalose + Orthophosphate (R02778, EC 3.1.3.12). Catalysed by trehalose 6-phosphate phosphatase: otsB (KO11_13220).
  UDP-glucose <=> Cellulose. UDP-glucose + Cellulose <=> UDP + Cellulose (R02889, EC 2.4.1.12). Catalysed by cellulose synthase (UDP-forming): bcsA (KO11_05100).
  Cellobiose <=> D-Glucose. Cellobiose + H2O <=> 2 D-Glucose (R00306, EC 3.2.1.21). Catalysed by beta-glucosidase: bglX.
  Cellodextrin <=> Cellobiose. Cellodextrin + (n-2) H2O <=> (n-2) D-Glucose + Cellobiose (R02887, EC 3.2.1.21). Catalysed by beta-glucosidase: bglX.
  beta-D-Glucoside <=> D-Glucose. beta-D-Glucoside + H2O <=> D-Glucose + ROH (R03527, EC 3.2.1.21). Catalysed by beta-glucosidase: bglX.
  D-Glucarate <=> 5-Dehydro-4-deoxy-D-glucarate. D-Glucarate <=> 5-Dehydro-4-deoxy-D-glucarate + H2O (R02752, EC 4.2.1.40). Catalysed by glucarate dehydratase: gudD (KO11_09025).
  5-Dehydro-4-deoxy-D-glucarate <=> 2-Hydroxy-3-oxopropanoate. 5-Dehydro-4-deoxy-D-glucarate <=> Pyruvate + 2-Hydroxy-3-oxopropanoate (R02754, EC 4.1.2.20). Catalysed by 2-dehydro-3-deoxyglucarate aldolase: garL.
  D-Glucarate <=> 2-Dehydro-3-deoxy-D-glucarate. D-Glucarate <=> 2-Dehydro-3-deoxy-D-glucarate + H2O (R08056, EC 4.2.1.40). Catalysed by glucarate dehydratase: gudD.
  L-Gulonate <=> D-Fructuronate. L-Gulonate + NAD+ <=> D-Fructuronate + NADH + H+ (R10848, EC 1.1.1.380). Catalysed by L-gulonate 5-dehydrogenase: rspB (KO11_14855).
  3-Dehydro-L-gulonate <=> (4R,5S)-4,5,6-Trihydroxy-2,3-dioxohexanoate. 3-Dehydro-L-gulonate + NAD+ <=> (4R,5S)-4,5,6-Trihydroxy-2,3-dioxohexanoate + NADH + H+ (R02637, EC 1.1.1.130). Catalysed by 3-dehydro-L-gulonate 2-dehydrogenase: yiaK (KO11_04845).
  3-Dehydro-L-gulonate <=> (4R,5S)-4,5,6-Trihydroxy-2,3-dioxohexanoate. 3-Dehydro-L-gulonate + NADP+ <=> (4R,5S)-4,5,6-Trihydroxy-2,3-dioxohexanoate + NADPH + H+ (R02639, EC 1.1.1.130). Catalysed by 3-dehydro-L-gulonate 2-dehydrogenase: yiaK.
  3-Dehydro-L-gulonate <=> 3-Dehydro-L-gulonate 6-phosphate. 3-Dehydro-L-gulonate + ATP <=> 3-Dehydro-L-gulonate 6-phosphate + ADP (R07127, EC 2.7.1.53). Catalysed by L-xylulokinase: lyxK (KO11_04820).
  L-Xylulose <=> L-Xylulose 5-phosphate. ATP + L-Xylulose <=> ADP + L-Xylulose 5-phosphate (R01901, EC 2.7.1.53). Catalysed by L-xylulokinase: lyxK.
  L-Xylulose <=> L-Xylulose 1-phosphate. ATP + L-Xylulose <=> ADP + L-Xylulose 1-phosphate (R01902, EC 2.7.1.5). Catalysed by rhamnulokinase: rhaB (KO11_03060).
  L-Xylulose 1-phosphate <=> Glycolaldehyde. L-Xylulose 1-phosphate <=> Glycerone phosphate + Glycolaldehyde (R01785, EC 4.1.2.19). Catalysed by rhamnulose-1-phosphate aldolase: rhaD (KO11_03070).
  L-Arabinose <=> L-Ribulose (R01761, EC 5.3.1.4). Catalysed by L-arabinose isomerase: araA (KO11_00300).
  O-Succinyl-L-homoserine <=> 2-Oxobutanoate. O-Succinyl-L-homoserine + H2O <=> 2-Oxobutanoate + Succinate + Ammonia (R00999, EC 2.5.1.48). Catalysed by cystathionine gamma-synthase: metB.
  O-Succinyl-L-homoserine <=> L-Homocysteine. O-Succinyl-L-homoserine + Hydrogen sulfide <=> L-Homocysteine + Succinate (R01288, EC 2.5.1.48). Catalysed by cystathionine gamma-synthase: metB.
  Phenylacetyl-CoA <=> Phenylacetic acid. Phenylacetyl-CoA + H2O <=> Phenylacetic acid + CoA (R09840, EC 3.1.2.-). Catalysed by acyl-CoA thioesterase: paaI (KO11_15240).
  3,4-Dihydroxyphenylacetaldehyde <=> 3,4-Dihydroxyphenylacetate. 3,4-Dihydroxyphenylacetaldehyde + NAD+ + H2O <=> 3,4-Dihydroxyphenylacetate + NADH + H+ (R03300, EC 1.2.1.39). Catalysed by phenylacetaldehyde dehydrogenase: feaB.
  3-Hydroxyanthranilate <=> Cinnavalininate. 2 3-Hydroxyanthranilate + 4 Oxygen <=> Cinnavalininate + 2 Superoxide + 2 Hydrogen peroxide + 2 H+ (R02670, EC 1.11.1.21, 1.11.1.6). Catalysed by catalase: katE (KO11_14075); catalase-peroxidase: katG.
  Nicotinate D-ribonucleotide <=> Nicotinate. Nicotinate D-ribonucleotide + Diphosphate + ADP + Orthophosphate <=> Nicotinate + 5-Phospho-alpha-D-ribose 1-diphosphate + ATP + H2O + H+ (R01724, EC 6.3.4.21). Catalysed by nicotinate phosphoribosyltransferase: pncB (KO11_18070).
  Nicotinate <=> Nicotinamide. Nicotinamide + H2O <=> Nicotinate + Ammonia (R01268, EC 3.5.1.19). Catalysed by nicotinamidase/pyrazinamidase: pncA (KO11_13890).
  Nicotinate D-ribonucleotide <=> Deamino-NAD+. Deamino-NAD+ + H2O <=> AMP + Nicotinate D-ribonucleotide (R03004, EC 3.6.1.22, 3.6.1.9). Catalysed by NAD+ diphosphatase: nudC (KO11_02390); nucleoside triphosphate diphosphatase: mazG.
  Nicotinate D-ribonucleotide <=> Nicotinate D-ribonucleoside. Nicotinate D-ribonucleotide + H2O <=> Nicotinate D-ribonucleoside + Orthophosphate (R03346, EC 3.1.3.5). Catalysed by 5'-nucleotidase: KO11_23005; 5'-nucleotidase: nagD; 5'/3'-nucleotidase: surE; 5'-nucleotidase / UDP-sugar diphosphatase: ushA.
  Nicotinate D-ribonucleoside <=> Nicotinate. Nicotinate D-ribonucleoside + Orthophosphate <=> Nicotinate + alpha-D-Ribose 1-phosphate + H+ (R02295, EC 2.4.2.1). Catalysed by purine-nucleoside phosphorylase: deoD.
  NAD+ <=> NADP+. ATP + NAD+ <=> ADP + NADP+ (R00104, EC 2.7.1.23). Catalysed by NAD+ kinase: nadK (KO11_09775).
  NAD+ <=> NADP+. NADPH + NAD+ <=> NADP+ + NADH (R00112, EC 1.6.1.1). Catalysed by NAD(P) transhydrogenase: sthA (KO11_02520).
  NAD+ <=> Nicotinamide. NAD+ + Histone N6-acetyl-L-lysine + H2O <=> Nicotinamide + Histone-L-lysine + O-Acetyl-ADP-ribose + H+ (R10633, EC 2.3.1.286). Catalysed by NAD-dependent protein deacetylase/lipoamidase: cobB (KO11_17120).
  NAD+ <=> Nicotinamide. NAD+ + Protein N6-acetyl-L-lysine + H2O <=> Nicotinamide + Protein lysine + O-Acetyl-ADP-ribose + H+ (R10634, EC 2.3.1.286). Catalysed by NAD-dependent protein deacetylase/lipoamidase: cobB.
  NAD+ <=> NADP+. NADPH + NAD+ + H+ <=> NADP+ + NADH + H+ (R13176, EC 7.1.1.1). Catalysed by proton-translocating NAD(P)+ transhydrogenase subunit alpha: pntA (KO11_14740); proton-translocating NAD(P)+ transhydrogenase subunit beta: pntB (KO11_14745).
  dGDP <=> dGTP. dGTP + Pyruvate <=> dGDP + Phosphoenolpyruvate (R01858, EC 2.7.1.40). Catalysed by pyruvate kinase: pykA, pykF.
  dGDP <=> dGMP. ATP + dGMP <=> ADP + dGDP (R02090, EC 2.7.4.8). Catalysed by guanylate kinase: gmk.
  dCDP <=> dCMP. ATP + dCMP <=> ADP + dCDP (R01665, EC 2.7.4.25). Catalysed by CMP/dCMP kinase: cmk.
  2-(alpha-D-Mannosyl)-3-phosphoglycerate <=> 2-O-(alpha-D-Mannosyl)-D-glycerate. 2-(alpha-D-Mannosyl)-3-phosphoglycerate + H2O <=> 2-O-(alpha-D-Mannosyl)-D-glycerate + Orthophosphate (R05790, EC 3.1.3.70). Catalysed by mannosyl-3-phosphoglycerate phosphatase: yedP (KO11_12940).
  L-Galactonate <=> D-Tagaturonate. L-Galactonate + NAD+ <=> D-Tagaturonate + NADH + H+ (R12146, EC 1.1.1.414). Catalysed by L-galactonate 5-dehydrogenase: yjjN (KO11_23430).
  L-Alanine <=> D-Alanine (R00401, EC 5.1.1.1). Catalysed by alanine racemase: alr (KO11_02100), dadX (KO11_16875).
  Formate <=> CO2. Formate + NAD+ <=> H+ + CO2 + NADH (R00519, EC 1.17.1.9). Catalysed by formate dehydrogenase major subunit: KO11_03110, fdoG (KO11_03115); formate dehydrogenase iron-sulfur subunit: fdoH (KO11_03120); formate dehydrogenase subunit gamma: fdoI (KO11_03125).
  Formyl-CoA <=> Oxalyl-CoA. Oxalyl-CoA <=> Formyl-CoA + CO2 (R01908, EC 4.1.1.8). Catalysed by oxalyl-CoA decarboxylase: oxc (KO11_10895).
  Formyl-CoA + Oxalate <=> Oxalyl-CoA + Formate. Formyl-CoA + Oxalate <=> Formate + Oxalyl-CoA (R07290, EC 2.8.3.16). Catalysed by formyl-CoA transferase: frc (KO11_10890).
  L-Arginine <=> D-Arginine (R00567, EC 5.1.1.10). Catalysed by amino-acid racemase: ygeA.
  Indole <=> L-Tryptophan. L-Tryptophan + H2O <=> Indole + Pyruvate + Ammonia (R00673, EC 4.1.99.1). Catalysed by tryptophanase: tnaA (KO11_03575).
  Indole <=> L-Tryptophan. L-Serine + Indole <=> L-Tryptophan + H2O (R00674, EC 4.2.1.20). Catalysed by tryptophan synthase alpha chain: trpA; tryptophan synthase beta chain: trpB.
  3-Dehydroshikimate <=> Shikimate. Shikimate + NAD+ <=> 3-Dehydroshikimate + NADH + H+ (R06847, EC 1.1.1.282). Catalysed by quinate/shikimate dehydrogenase: ydiB.
  Pyridoxal phosphate <=> Pyridoxamine phosphate. Pyridoxamine phosphate + H2O + Oxygen <=> Pyridoxal phosphate + Ammonia + Hydrogen peroxide (R00277, EC 1.4.3.5). Catalysed by pyridoxamine 5'-phosphate oxidase: pdxH.
  Pyridoxamine phosphate <=> Pyridoxamine. ATP + Pyridoxamine <=> ADP + Pyridoxamine phosphate (R02493, EC 2.7.1.35). Catalysed by pyridoxine kinase: pdxK, pdxY.
  D-Glucono-1,5-lactone <=> D-Glucose. D-Glucose + Ubiquinone <=> D-Glucono-1,5-lactone + Ubiquinol (R06620, EC 1.1.5.2). Catalysed by quinoprotein glucose dehydrogenase: gcd (KO11_00595).
  D-Gluconic acid <=> 6-Phospho-D-gluconate. ATP + D-Gluconic acid <=> ADP + 6-Phospho-D-gluconate (R01737, EC 2.7.1.12). Catalysed by gluconokinase: gntK (KO11_05585), idnK (KO11_22980).
  2-Dehydro-3-deoxy-D-gluconate <=> (4S)-4,6-Dihydroxy-2,5-dioxohexanoate. 2-Dehydro-3-deoxy-D-gluconate + NAD+ <=> (4S)-4,6-Dihydroxy-2,5-dioxohexanoate + NADH + H+ (R01542, EC 1.1.1.127). Catalysed by 2-dehydro-3-deoxy-D-gluconate 5-dehydrogenase: kduD (KO11_08595).
  O-Phospho-L-serine <=> L-Cysteine. O-Phospho-L-serine + Hydrogen sulfide <=> L-Cysteine + Orthophosphate (R07274, EC 2.5.1.47). Catalysed by cysteine synthase: cysK.
  Thiamine <=> Thiamin monophosphate. ATP + Thiamine <=> ADP + Thiamin monophosphate (R02134, EC 2.7.1.89). Catalysed by thiamine kinase: thiK (KO11_17190).
  Thymine <=> Thymidine. Thymidine + Orthophosphate <=> Thymine + 2-Deoxy-D-ribose 1-phosphate (R01570, EC 2.4.2.2, 2.4.2.4). Catalysed by thymidine phosphorylase: deoA (KO11_23550); purine/pyrimidine-nucleoside phosphorylase: KO11_21645.
  Thymidine <=> dTMP. ATP + Thymidine <=> ADP + dTMP (R01567, EC 2.7.1.21). Catalysed by thymidine kinase: tdk (KO11_16625).
  dTTP <=> dTMP. dTTP + H2O <=> dTMP + Diphosphate (R11323, EC 3.6.1.9, 3.6.1.-). Catalysed by nucleoside triphosphate diphosphatase: mazG; nucleoside triphosphate pyrophosphatase: yhdE.
  dTMP <=> Thymine. dTMP + H2O <=> Thymine + 2-Deoxy-D-ribose 1-phosphate (R12956, EC 3.2.2.10). Catalysed by pyrimidine/purine-5'-nucleotide nucleosidase: KO11_08980.
  Thymidine <=> dTMP. dTMP + H2O <=> Thymidine + Orthophosphate (R01569, EC 3.1.3.5, 3.1.3.89, 3.1.3.-). Catalysed by 5'-nucleotidase: KO11_23005; 5'-nucleotidase: nagD; 5'/3'-nucleotidase: surE; 5'-deoxynucleotidase: yfbR; pyrimidine 5'-nucleotidase: yjjG; 5'-nucleotidase / UDP-sugar diphosphatase: ushA.
  7,8-Diaminononanoate <=> 8-Amino-7-(carboxyamino)nonanoate. 7,8-Diaminononanoate + CO2 <=> 8-Amino-7-(carboxyamino)nonanoate (R12933, EC 6.3.3.3). Catalysed by dethiobiotin synthetase: ynfK, bioD.
  3-Hydroxypimeloyl-CoA <=> 3-Oxopimeloyl-CoA. 3-Hydroxypimeloyl-CoA + NAD+ <=> 3-Oxopimeloyl-CoA + NADH + H+ (R05305, EC 1.1.1.35). Catalysed by 3-hydroxyacyl-CoA dehydrogenase / enoyl-CoA hydratase / 3-hydroxybutyryl-CoA epimerase: fadJ; 3-hydroxyacyl-CoA dehydrogenase / enoyl-CoA hydratase / 3-hydroxybutyryl-CoA epimerase / enoyl-CoA isomerase: fadB.
  3-Oxopimeloyl-CoA <=> Glutaryl-CoA. 3-Oxopimeloyl-CoA + CoA <=> Glutaryl-CoA + Acetyl-CoA (R05586, EC 2.3.1.16). Catalysed by acetyl-CoA acyltransferase: fadA, fadI.
  Biotin <=> Biotinyl-5'-AMP. ATP + Biotin <=> Diphosphate + Biotinyl-5'-AMP (R01074, EC 6.3.4.15). Catalysed by BirA family transcriptional regulator, biotin operon repressor / biotin---[acetyl-CoA-carboxylase] ligase: birA (KO11_02485).
  Biotinyl-5'-AMP <=> Holo-[carboxylase]. Biotinyl-5'-AMP + Apo-[carboxylase] <=> AMP + Holo-[carboxylase] (R05145, EC 6.3.4.15). Catalysed by BirA family transcriptional regulator, biotin operon repressor / biotin---[acetyl-CoA-carboxylase] ligase: birA.
  Allantoate <=> (S)-Ureidoglycine. Allantoate + H2O <=> (S)-Ureidoglycine + Ammonia + CO2 (R02423, EC 3.5.3.9). Catalysed by allantoate deiminase: allC (KO11_21010).
  (S)-Ureidoglycine <=> (S)-Ureidoglycolate. (S)-Ureidoglycine + H2O <=> (S)-Ureidoglycolate + Ammonia (R05554, EC 3.5.3.26). Catalysed by (S)-ureidoglycine aminohydrolase: KO11_21015.
  (S)-Ureidoglycolate <=> Urea. (S)-Ureidoglycolate <=> Glyoxylate + Urea (R00776, EC 4.3.2.3). Catalysed by ureidoglycolate lyase: allA (KO11_21060).
  HCO3- <=> CO2. HCO3- + H+ <=> CO2 + H2O (R10092, EC 4.2.1.1). Catalysed by carbonic anhydrase: can (KO11_00605), cynT (KO11_21885).
  (S)-Ureidoglycolate <=> Oxalureate. (S)-Ureidoglycolate + NAD+ <=> Oxalureate + NADH + H+ (R02935, EC 1.1.1.350). Catalysed by ureidoglycolate dehydrogenase (NAD+): allD (KO11_21005).
  (S)-Ureidoglycolate <=> Oxalureate. (S)-Ureidoglycolate + NADP+ <=> Oxalureate + NADPH + H+ (R02936, EC 1.1.1.154). Catalysed by ureidoglycolate dehydrogenase (NAD+): allD.
  Starch <=> Dextrin. Starch <=> Dextrin + Maltose (R02112, EC 3.2.1.1). Catalysed by alpha-amylase: malS (KO11_04865), amyA (KO11_13090).
  Maltodextrin <=> Maltose. Maltodextrin + H2O <=> Maltose (R11262, EC 3.2.1.1). Catalysed by alpha-amylase: malS, amyA.
  Maltose <=> D-Glucose. Maltose + H2O <=> 2 D-Glucose (R00028, EC 3.2.1.20). Catalysed by alpha-glucosidase: malZ.
  Maltose <=> D-Glucose. Amylose + n D-Glucose <=> n Maltose (R05196, EC 2.4.1.25). Catalysed by 4-alpha-glucanotransferase: malQ.
  Tetrahydrobiopterin <=> 7,8-Dihydrobiopterin. Tetrahydrobiopterin + NADP+ <=> 7,8-Dihydrobiopterin + NADPH + H+ (R11765, EC 1.5.1.3). Catalysed by dihydrofolate reductase: folA.
  O-Acetyl-L-serine <=> S-Sulfo-L-cysteine. O-Acetyl-L-serine + Thiosulfate <=> S-Sulfo-L-cysteine + Acetate (R03132, EC 2.5.1.144). Catalysed by S-sulfo-L-cysteine synthase (O-acetyl-L-serine-dependent): cysM (KO11_10710).
  Naringenin <=> Naringenin 7-O-beta-D-glucoside. Naringenin 7-O-beta-D-glucoside + H2O <=> Naringenin + beta-D-Glucose (R13081, EC 3.2.1.21). Catalysed by beta-glucosidase: bglX.
  N-Acetylneuraminate <=> N-Acetyl-D-mannosamine. N-Acetylneuraminate <=> N-Acetyl-D-mannosamine + Pyruvate (R01811, EC 4.1.3.3). Catalysed by N-acetylneuraminate lyase: nanA (KO11_06575).
  Tyramine <=> 4-Hydroxyphenylacetaldehyde. Tyramine + H2O + Oxygen <=> 4-Hydroxyphenylacetaldehyde + Ammonia + Hydrogen peroxide (R02382, EC 1.4.3.21). Catalysed by primary-amine oxidase: tynA.
  1,3-Diaminopropane <=> 3-Aminopropanal. 1,3-Diaminopropane + Oxygen + H2O <=> 3-Aminopropanal + Ammonia + Hydrogen peroxide (R03139, EC 1.4.3.21). Catalysed by primary-amine oxidase: tynA.
  (S)-4-Hydroxymandelonitrile <=> Dhurrin. Dhurrin + H2O <=> (S)-4-Hydroxymandelonitrile + beta-D-Glucose (R10035, EC 3.2.1.21). Catalysed by beta-glucosidase: bglX.
  3-Dehydrosphinganine <=> Oxidized ceramide. 3-Dehydrosphinganine + Acyl-CoA <=> Oxidized ceramide + CoA (R13552, EC 2.3.1.-). Catalysed by bacterial ceramide synthase: yghO (KO11_07805).
  Reduced FMN <=> FMN. Reduced FMN + NADP+ <=> FMN + NADPH + H+ (R05706, EC 1.5.1.38). Catalysed by FMN reductase: ssuE.

Name of this pathway: Metabolic pathways - Escherichia coli KO11FL
KEGG pathway ekf01100
